glycine biosynthesis II in Clostridium sp. CAG:571
Subsystem of 1262822.0 (lanl/friendlyNets), a genome-scale metabolic model of Clostridium sp. CAG:571. It holds 3 reactions.
The model file names no subsystems; reactions are grouped by the subsystem or pathway that their identifiers have in BiGG, VMH, KEGG or MetaCyc, so a group may be only a fragment of its pathway.

- DIHYDROLIPOYL-GCVH + NAD -> PROTEIN-LIPOYLLYSINE + NADH + H+ in the cytosol. RXN-8629 (EC 1.8.1.4), no gene assigned.
- Glycine + H+ + PROTEIN-LIPOYLLYSINE -> CO2 + AMINOMETHYLDIHYDROLIPOYL-GCVH in the cytosol. glycine:H-protein-lipoyllysine oxidoreductase (decarboxylating, acceptor-amino-methylating) (EC 1.4.4.2), no gene assigned.
- AMINOMETHYLDIHYDROLIPOYL-GCVH + Tetrahydrofolate -> NH3 + 5-10-Methylenetetrahydrofolate + DIHYDROLIPOYL-GCVH in the cytosol. [protein]-8-S-aminomethyldihydrolipoyllysine:tetrahydrofolate aminomethyltransferase (ammonia-forming) (EC 2.1.2.10), no gene assigned.